One subsystem of Path2Models BMID000000142027, a genome-scale metabolic model of Marinitoga piezophila (strain DSM 14283 / JCM 11233 / KA3): 4 reactions and 4 genes.
The model assigns no subsystems; reactions are grouped by the KEGG pathway of their KEGG reaction, so a group may be only a fragment of its pathway. Arrows are two-way because the pipeline did not curate directions.

1. butanoyl-CoA:acetyl-CoA C-butanoyltransferase, EC 2.3.1.155, 2.3.1.16, 2.3.1.9
   CoA + 3-oxohexanoyl-CoA <-> acetyl-CoA(4-) + butanoyl-CoA  (intracellular)
   Genes: Marpi_0485

2. Acetyl-CoA:acetyl-CoA C-acetyltransferase, EC 2.3.1.16, 2.3.1.9
   CoA + acetoacetyl-CoA(4-) <-> 2 acetyl-CoA(4-)  (intracellular)
   Genes: Marpi_0485

3. (S)-3-Hydroxybutanoyl-CoA:NAD+ oxidoreductase, EC 1.1.1.157, 1.1.1.211, 1.1.1.35
   H(+) + NADH(2-) + acetoacetyl-CoA(4-) <-> (S)-3-hydroxybutanoyl-CoA(4-) + NAD(+)  (intracellular)
   Genes: Marpi_0526

4. primary_alcohol:NAD+ oxidoreductase, EC 1.1.1.1, 1.1.1.71
   H(+) + NADH(2-) + aldehyde <-> NAD(+) + a primary alcohol  (intracellular)
   Genes: MetaCyc_GI5V_465_MONOMER or MetaCyc_GI5V_1064_MONOMER

Genes: Marpi_0485, Marpi_0526, MetaCyc_GI5V_465_MONOMER, MetaCyc_GI5V_1064_MONOMER

Subsystem: Fatty acid degradation